Taurine and hypotaurine metabolism in Hallella multisaccharivorax DSM 17128
Subsystem of 688246.3 (emmamglass/ProbioticsAndWomensHealth), a genome-scale metabolic model of Hallella multisaccharivorax DSM 17128. It holds 3 reactions and 3 genes.
The model file names no subsystems; reactions are grouped by the subsystem or pathway that their identifiers have in BiGG, VMH, KEGG or MetaCyc, so a group may be only a fragment of its pathway.
Gene identifiers with a prefix, such as pdn:HMPREF9137_0318, appear to be sequence matches in KEGG and can belong to other species.

1. Acetyl-Coa:Phosphate Acetyltransferase (rxn34298_c), EC 2.3.1.8
   Acetyl-CoA + Phosphate ⇌ Acetylphosphate + CoA  (cytosol)
   Genes: pdn:HMPREF9137_0318

2. Acetate Kinase (Ec:2.7.2.1) (rxn34299_c), EC 2.7.2.15
   ATP + Acetate ⇌ ADP + Acetylphosphate  (cytosol)
   Genes: pdt:Prede_0134

3. (5-L-Glutamyl)-Peptide:Taurine 5-Glutamyltransferase (rxn06025_c), EC 2.3.2.2
   Taurine + (5-L-Glutamyl)-peptide ⇌ 5-Glutamyl-taurine + Peptide  (cytosol)
   Genes: hpaz:K756_11830